One subsystem of P_copri_DSM18205 (cumbof/muODE), a genome-scale metabolic model of an organism or community that the file does not name: 3 reactions and 5 genes.

1. L-Glutamate:NAD+ oxidoreductase (deaminating), EC 1.4.1.3
   H2O + NAD + L-Glutamate <=> H+ + 2-Oxoglutarate + NH3 + NADH  (cytosol)
   Genes: NZ_GG662014_1_545

2. Glutaconyl-1-CoA carboxy-lyase, EC 1.3.8.6
   Glutaconyl-1-CoA => CO2 + Crotonyl-CoA  (cytosol)
   Genes: NZ_GG662007_1_82 or NZ_GG662010_1_109

3. Butyryl-CoA dehydrogenase (Etf complex), EC 1.3.1.109
   2 NADH + Crotonyl-CoA + 2 Oxidizedferredoxin => 2 NAD + Butyryl-CoA + 2 Reducedferredoxin  (cytosol)
   Genes: NZ_GG662010_1_107 or NZ_GG662010_1_108

Genes: NZ_GG662014_1_545, NZ_GG662007_1_82, NZ_GG662010_1_109, NZ_GG662010_1_107, NZ_GG662010_1_108

Subsystem: L-glutamate degradation XI (reductive Stickland reaction)